Carbohydrate Metabolism in an organism or community that the file does not name
Subsystem of SRR9275562.asm1 (Gibbons-Lab/2021_microbiome_course_data), a genome-scale metabolic model of an organism or community that the file does not name. It holds 3 reactions and 1 gene.
The model file names no subsystems; reactions are grouped by the subsystem or pathway that their identifiers have in BiGG, VMH, KEGG or MetaCyc, so a group may be only a fragment of its pathway.

1. Alpha-D-Glucose 1-epimerase
   D-Glucose <-> Beta-D-Glucose  (cytosol)

2. ATP D-glucose 6-phosphotransferase
   ATP + Beta-D-Glucose -> ADP + Beta D glucose 6 phosphate + H+  (cytosol)
   Genes: k141_18_72

3. Hexokinase (D-glucose:ATP)
   ATP + D-Glucose -> ADP + D-Glucose 6-phosphate + H+  (cytosol)
   Genes: k141_18_72